A KEGG organism pathway
Organism: Ferroglobus placidus (Prokaryotes > Archaea > Methanobacteriota > Ferroglobus) (part 2 of 2)
The steps and any description are KEGG's general ones. This genome's genes are matched to them by orthology.

## Further reactions
  (S)-Malate <=> Oxaloacetate. (S)-Malate + NAD+ <=> Oxaloacetate + NADH + H+ (R00342, EC 1.1.1.37). Catalysed by malate dehydrogenase: Ferp_2001.
  2-Dehydropantoate <=> (R)-Pantoate. (R)-Pantoate + NADP+ <=> 2-Dehydropantoate + NADPH + H+ (R02472, EC 1.1.1.169). Catalysed by 2-dehydropantoate 2-reductase: Ferp_1028, Ferp_1249.
  L-Aspartate <=> beta-Alanine. L-Aspartate <=> beta-Alanine + CO2 (R00489, EC 4.1.1.11). Catalysed by tyrosine decarboxylase / aspartate 1-decarboxylase: Ferp_1624.
  Chorismate <=> Prephenate (R01715, EC 5.4.99.5). Catalysed by chorismate mutase / prephenate dehydratase: Ferp_2251.
  Prephenate <=> Phenylpyruvate. Prephenate <=> Phenylpyruvate + H2O + CO2 (R01373, EC 4.2.1.51). Catalysed by chorismate mutase / prephenate dehydratase: Ferp_2251.
  Phenylpyruvate <=> L-Phenylalanine. L-Phenylalanine + 2-Oxoglutarate <=> Phenylpyruvate + L-Glutamate (R00694, EC 2.6.1.1, 2.6.1.9). Catalysed by aspartate aminotransferase: Ferp_1199, Ferp_2446; histidinol-phosphate aminotransferase: Ferp_1628, Ferp_1669.
  L-Arogenate <=> L-Phenylalanine. L-Arogenate <=> L-Phenylalanine + H2O + CO2 (R00691, EC 4.2.1.51). Catalysed by chorismate mutase / prephenate dehydratase: Ferp_2251.
  trans,trans-Farnesyl diphosphate <=> di-trans,poly-cis-Undecaprenyl diphosphate. trans,trans-Farnesyl diphosphate + 8 Isopentenyl diphosphate <=> di-trans,poly-cis-Undecaprenyl diphosphate + 8 Diphosphate (R06447, EC 2.5.1.31). Catalysed by undecaprenyl diphosphate synthase: Ferp_1023.
  trans,trans-Farnesyl diphosphate <=> all-trans-Octaprenyl diphosphate. trans,trans-Farnesyl diphosphate + 5 Isopentenyl diphosphate <=> all-trans-Octaprenyl diphosphate + 5 Diphosphate (R09248, EC 2.5.1.90). Catalysed by octaprenyl-diphosphate synthase: Ferp_1296.
  Acetate <=> Acetyl-CoA. ATP + Acetate + CoA <=> AMP + Diphosphate + Acetyl-CoA (R00235, EC 6.2.1.1). Catalysed by acetyl-CoA synthetase: Ferp_0788.
  L-Aspartate <=> Oxaloacetate. L-Aspartate + 2-Oxoglutarate <=> Oxaloacetate + L-Glutamate (R00355, EC 2.6.1.1). Catalysed by aspartate aminotransferase: Ferp_1199, Ferp_2446.
  Glycerone phosphate <=> sn-Glycerol 1-phosphate. sn-Glycerol 1-phosphate + NAD+ <=> Glycerone phosphate + NADH + H+ (R05679, EC 1.1.1.261). Catalysed by glycerol-1-phosphate dehydrogenase [NAD(P)+]: Ferp_2181.
  sn-Glycerol 1-phosphate <=> 3-(O-Geranylgeranyl)-sn-glycerol 1-phosphate. Geranylgeranyl diphosphate + sn-Glycerol 1-phosphate <=> Diphosphate + 3-(O-Geranylgeranyl)-sn-glycerol 1-phosphate (R04158, EC 2.5.1.41). Catalysed by phosphoglycerol geranylgeranyltransferase: Ferp_2022.
  3-(O-Geranylgeranyl)-sn-glycerol 1-phosphate <=> 2,3-Bis-(O-geranylgeranyl)-sn-glycerol 1-phosphate. Geranylgeranyl diphosphate + 3-(O-Geranylgeranyl)-sn-glycerol 1-phosphate <=> Diphosphate + 2,3-Bis-(O-geranylgeranyl)-sn-glycerol 1-phosphate (R04520, EC 2.5.1.42). Catalysed by geranylgeranylglycerol-phosphate geranylgeranyltransferase: Ferp_2021.
  2,3-Bis-(O-geranylgeranyl)-sn-glycerol 1-phosphate <=> CDP-2,3-bis-(O-geranylgeranyl)-sn-glycerol. CTP + 2,3-Bis-(O-geranylgeranyl)-sn-glycerol 1-phosphate <=> Diphosphate + CDP-2,3-bis-(O-geranylgeranyl)-sn-glycerol (R08966, EC 2.7.7.67). Catalysed by CDP-2,3-bis-(O-geranylgeranyl)-sn-glycerol synthase: Ferp_2014.
  CDP-2,3-bis-(O-geranylgeranyl)-sn-glycerol <=> 2,3-Bis-(O-geranylgeranyl)-sn-glycero-1-phospho-L-serine. CDP-2,3-bis-(O-geranylgeranyl)-sn-glycerol + L-Serine <=> CMP + 2,3-Bis-(O-geranylgeranyl)-sn-glycero-1-phospho-L-serine (R10255, EC 2.7.8.38). Catalysed by archaetidylserine synthase: Ferp_1409.
  2,3-Bis-(O-geranylgeranyl)-sn-glycerol 1-phosphate <=> 2,3-Bis-(O-phytanyl)-sn-glycerol 1-phosphate. 2,3-Bis-(O-phytanyl)-sn-glycerol 1-phosphate + 8 NAD+ <=> 2,3-Bis-(O-geranylgeranyl)-sn-glycerol 1-phosphate + 8 NADH + 8 H+ (R10325, EC 1.3.1.101). Catalysed by digeranylgeranylglycerophospholipid reductase: Ferp_0366, Ferp_1444.
  2,3-Bis-(O-geranylgeranyl)-sn-glycerol 1-phosphate <=> 2,3-Bis-(O-phytanyl)-sn-glycerol 1-phosphate. 2,3-Bis-(O-phytanyl)-sn-glycerol 1-phosphate + 8 NADP+ <=> 2,3-Bis-(O-geranylgeranyl)-sn-glycerol 1-phosphate + 8 NADPH + 8 H+ (R10326, EC 1.3.1.101). Catalysed by digeranylgeranylglycerophospholipid reductase: Ferp_0366, Ferp_1444.
  2,3-Bis-(O-geranylgeranyl)-sn-glycerol 1-phosphate <=> 2,3-Bis-(O-phytanyl)-sn-glycerol 1-phosphate. 2,3-Bis-(O-phytanyl)-sn-glycerol 1-phosphate + Acceptor <=> 2,3-Bis-(O-geranylgeranyl)-sn-glycerol 1-phosphate + Reduced acceptor (R10331, EC 1.3.7.11). Catalysed by digeranylgeranylglycerophospholipid reductase: Ferp_0366, Ferp_1444.
  Glycerone phosphate <=> sn-Glycerol 1-phosphate. sn-Glycerol 1-phosphate + NADP+ <=> Glycerone phosphate + NADPH + H+ (R05680, EC 1.1.1.261). Catalysed by glycerol-1-phosphate dehydrogenase [NAD(P)+]: Ferp_2181.
  Pyruvate <=> Phosphoenolpyruvate. ATP + Pyruvate + H2O <=> AMP + Phosphoenolpyruvate + Orthophosphate (R00199, EC 2.7.9.2). Catalysed by pyruvate, water dikinase: Ferp_0085, Ferp_0086, Ferp_2110.
  Pyruvate <=> Phosphoenolpyruvate. ATP + Pyruvate <=> ADP + Phosphoenolpyruvate (R00200, EC 2.7.1.40). Catalysed by pyruvate kinase: Ferp_0744.
  Pyruvate <=> Acetyl-CoA. 2 Reduced ferredoxin + Acetyl-CoA + CO2 + 2 H+ <=> 2 Oxidized ferredoxin + Pyruvate + CoA (R01196, EC 1.2.7.1, 1.2.7.11). Catalysed by pyruvate ferredoxin oxidoreductase alpha subunit: Ferp_0894, Ferp_1824; pyruvate ferredoxin oxidoreductase beta subunit: Ferp_0895, Ferp_1823; pyruvate ferredoxin oxidoreductase delta subunit: Ferp_0893, Ferp_1825; pyruvate ferredoxin oxidoreductase gamma subunit: Ferp_0892, Ferp_1826; 2-oxoglutarate/2-oxoacid ferredoxin oxidoreductase subunit alpha: Ferp_1299; 2-oxoglutarate/2-oxoacid ferredoxin oxidoreductase subunit beta: Ferp_1300.
  4-Coumarate <=> 4-Hydroxystyrene. 4-Coumarate <=> 4-Hydroxystyrene + CO2 (R02952, EC 4.1.1.102). Catalysed by flavin prenyltransferase: Ferp_0092.
  Sinapyl alcohol <=> Syringyl lignin (R03919, EC 1.11.1.21). Catalysed by catalase-peroxidase: Ferp_2153.
  L-Tyrosine <=> 3-(4-Hydroxyphenyl)pyruvate. L-Tyrosine + 2-Oxoglutarate <=> 3-(4-Hydroxyphenyl)pyruvate + L-Glutamate (R00734, EC 2.6.1.1, 2.6.1.9). Catalysed by aspartate aminotransferase: Ferp_1199, Ferp_2446; histidinol-phosphate aminotransferase: Ferp_1628, Ferp_1669.
  L-Tyrosine <=> Tyramine. L-Tyrosine <=> Tyramine + CO2 (R00736, EC 4.1.1.25). Catalysed by tyrosine decarboxylase / aspartate 1-decarboxylase: Ferp_1624.
  Coniferyl alcohol <=> Guaiacyl lignin (R02596, EC 1.11.1.21). Catalysed by catalase-peroxidase: Ferp_2153.
  4-Coumaryl alcohol <=> p-Hydroxyphenyl lignin (R04007, EC 1.11.1.21). Catalysed by catalase-peroxidase: Ferp_2153.
  Chorismate <=> 3-[(1-Carboxyvinyl)oxy]benzoate. Chorismate <=> 3-[(1-Carboxyvinyl)oxy]benzoate + H2O (R10666, EC 4.2.1.151). Catalysed by chorismate dehydratase: Ferp_1893.
  3-[(1-Carboxyvinyl)oxy]benzoate <=> 6-Amino-6-deoxyfutalosine. S-Adenosyl-L-methionine + 3-[(1-Carboxyvinyl)oxy]benzoate + H2O <=> 6-Amino-6-deoxyfutalosine + L-Methionine + HCO3- (R10667, EC 2.5.1.120). Catalysed by aminodeoxyfutalosine synthase: Ferp_1892.
  Dehypoxanthine futalosine <=> Cyclic dehypoxanthine futalosine. Dehypoxanthine futalosine + S-Adenosyl-L-methionine <=> Cyclic dehypoxanthine futalosine + 5'-Deoxyadenosine + L-Methionine (R08588, EC 1.21.98.1). Catalysed by cyclic dehypoxanthinyl futalosine synthase: Ferp_1894.
  Cyclic dehypoxanthine futalosine <=> 1,4-Dihydroxy-6-naphthoate. Cyclic dehypoxanthine futalosine <=> 1,4-Dihydroxy-6-naphthoate + Glycerone (R08589, EC 4.1.99.29). Catalysed by 5,8-dihydroxy-2-naphthoate synthase: Ferp_2294.
  Menaquinone <=> Menaquinol. Menaquinone + H+ + NADH <=> Menaquinol + NAD+ (R02964, EC 1.6.5.2). Catalysed by NAD(P)H dehydrogenase (quinone): Ferp_1412.
  Phylloquinol <=> Phylloquinone. Phylloquinone + NADH + H+ <=> Phylloquinol + NAD+ (R03816, EC 1.6.5.2). Catalysed by NAD(P)H dehydrogenase (quinone): Ferp_1412.
  2-Oxoglutarate <=> Succinyl-CoA. 2 Reduced ferredoxin + Succinyl-CoA + CO2 + 2 H+ <=> 2 Oxidized ferredoxin + 2-Oxoglutarate + CoA (R01197, EC 1.2.7.11, 1.2.7.3). Catalysed by 2-oxoglutarate/2-oxoacid ferredoxin oxidoreductase subunit alpha: Ferp_1299; 2-oxoglutarate/2-oxoacid ferredoxin oxidoreductase subunit beta: Ferp_1300.
  L-Glutamate <=> N-Acetyl-L-glutamate. Acetyl-CoA + L-Glutamate <=> CoA + N-Acetyl-L-glutamate (R00259, EC 2.3.1.1). Catalysed by glutamate N-acetyltransferase / amino-acid N-acetyltransferase: Ferp_2343.
  N-Acetyl-L-glutamate <=> N-Acetyl-L-glutamate 5-phosphate. ATP + N-Acetyl-L-glutamate <=> ADP + N-Acetyl-L-glutamate 5-phosphate (R02649, EC 2.7.2.8). Catalysed by acetylglutamate kinase: Ferp_2236.
  Protoporphyrin <=> Magnesium protoporphyrin. ATP + Protoporphyrin + Magnesium cation + H2O <=> ADP + Orthophosphate + Magnesium protoporphyrin + 2 H+ (R03877, EC 6.6.1.1). Catalysed by magnesium chelatase subunit I: Ferp_2363.
  Heme <=> Heme O. Heme + H2O + trans,trans-Farnesyl diphosphate <=> Heme O + Diphosphate (R07411, EC 2.5.1.141). Catalysed by heme o synthase: Ferp_1339.
  3-Phospho-D-glycerate <=> 3-Phospho-D-glyceroyl phosphate. ATP + 3-Phospho-D-glycerate <=> ADP + 3-Phospho-D-glyceroyl phosphate (R01512, EC 2.7.2.3). Catalysed by phosphoglycerate kinase: Ferp_1126.
  3-Phospho-D-glycerate <=> 3-Phosphonooxypyruvate. 3-Phospho-D-glycerate + NAD+ <=> 3-Phosphonooxypyruvate + NADH + H+ (R01513, EC 1.1.1.95). Catalysed by D-3-phosphoglycerate dehydrogenase / 2-oxoglutarate reductase: Ferp_2111.
  L-Serine <=> O-Phospho-L-serine. O-Phospho-L-serine + H2O <=> L-Serine + Orthophosphate (R00582, EC 3.1.3.3). Catalysed by phosphoserine phosphatase: Ferp_0598.
  2-(2'-Methylthio)ethylmalic acid <=> 3-(2'-Methylthio)ethylmalic acid (R08620, EC 4.2.1.170). Catalysed by 3-isopropylmalate/(R)-2-methylmalate dehydratase large subunit: Ferp_0702, Ferp_2485.
  2-Oxo-5-methylthiopentanoic acid <=> Homomethionine. 2-Oxo-5-methylthiopentanoic acid + L-Amino acid <=> Homomethionine + 2-Oxo acid (R08622, EC 2.6.1.-). Catalysed by branched-chain amino acid aminotransferase: Ferp_0064.
  L-Homocysteine <=> L-Methionine. 5-Methyltetrahydropteroyltri-L-glutamate + L-Homocysteine <=> Tetrahydropteroyltri-L-glutamate + L-Methionine (R04405, EC 2.1.1.14). Catalysed by 5-methyltetrahydropteroyltriglutamate--homocysteine methyltransferase: Ferp_1730.
  2-Phospho-D-glycerate <=> Phosphoenolpyruvate. 2-Phospho-D-glycerate <=> Phosphoenolpyruvate + H2O (R00658, EC 4.2.1.11). Catalysed by enolase 1/2/3: Ferp_1960.
  2-Phospho-D-glycerate <=> 3-Phospho-D-glycerate (R01518, EC 5.4.2.12). Catalysed by 2,3-bisphosphoglycerate-independent phosphoglycerate mutase: Ferp_0171, Ferp_2010.
  Ammonia <=> L-Glutamine. L-Glutamine + H2O <=> L-Glutamate + Ammonia (R00256, EC 3.5.1.2, 6.3.5.5). Catalysed by carbamoyl-phosphate synthase large subunit: Ferp_0317; carbamoyl-phosphate synthase small subunit: Ferp_0318; phosphoribosylformylglycinamidine synthase subunit PurQ / glutaminase: Ferp_1510.
  L-Proline <=> (S)-1-Pyrroline-5-carboxylate. L-Proline + NAD+ <=> (S)-1-Pyrroline-5-carboxylate + NADH + H+ (R01248, EC 1.5.1.2). Catalysed by pyrroline-5-carboxylate reductase: Ferp_1871.
  L-Proline <=> (S)-1-Pyrroline-5-carboxylate. L-Proline + NADP+ <=> (S)-1-Pyrroline-5-carboxylate + NADPH + H+ (R01251, EC 1.5.1.2). Catalysed by pyrroline-5-carboxylate reductase: Ferp_1871.
  ADP <=> ATP. ATP + H2O <=> ADP + Orthophosphate (R00086, EC 3.6.1.15). Catalysed by nucleoside-triphosphatase: Ferp_1308.
  Phosphatidylserine <=> Phosphatidylethanolamine. Phosphatidylserine <=> Phosphatidylethanolamine + CO2 (R02055, EC 4.1.1.65). Catalysed by phosphatidylserine decarboxylase: Ferp_1408.
  ADP <=> ATP. ATP + NDP <=> ADP + Nucleoside triphosphate (R00331, EC 2.7.4.6). Catalysed by nucleoside-diphosphate kinase: Ferp_0618.
  N-Acetyl-L-glutamate 5-semialdehyde <=> N-Acetyl-L-glutamate 5-phosphate. N-Acetyl-L-glutamate 5-semialdehyde + Orthophosphate + NADP+ <=> N-Acetyl-L-glutamate 5-phosphate + NADPH + H+ (R03443, EC 1.2.1.38). Catalysed by N-acetyl-gamma-glutamyl-phosphate reductase: Ferp_0927.
  S-Adenosylmethioninamine + Putrescine <=> Spermidine. S-Adenosylmethioninamine + Putrescine <=> 5'-Methylthioadenosine + Spermidine (R01920, EC 2.5.1.16). Catalysed by spermidine synthase: Ferp_0306.
  sn-Glycerol 3-phosphate <=> Glycerone phosphate. sn-Glycerol 3-phosphate + NAD+ <=> Glycerone phosphate + NADH + H+ (R00842, EC 1.1.1.94). Catalysed by glycerol-3-phosphate dehydrogenase (NAD(P)+): Ferp_1421.
  sn-Glycerol 3-phosphate <=> Glycerone phosphate. sn-Glycerol 3-phosphate + NADP+ <=> Glycerone phosphate + NADPH + H+ (R00844, EC 1.1.1.94). Catalysed by glycerol-3-phosphate dehydrogenase (NAD(P)+): Ferp_1421.
  D-Fructose 1,6-bisphosphate <=> Glycerone phosphate + D-Glyceraldehyde 3-phosphate (R01068, EC 4.1.2.13). Catalysed by fructose 1,6-bisphosphate aldolase/phosphatase: Ferp_1532; fructose-bisphosphate aldolase, class I: Ferp_2248; fructose-bisphosphate aldolase / 2-amino-3,7-dideoxy-D-threo-hept-6-ulosonate synthase: Ferp_0600.
  D-Glyceraldehyde 3-phosphate <=> Glycerone phosphate (R01015, EC 5.3.1.1). Catalysed by triosephosphate isomerase (TIM): Ferp_2128.
  D-Glyceraldehyde 3-phosphate <=> 3-Phospho-D-glyceroyl phosphate. D-Glyceraldehyde 3-phosphate + Orthophosphate + NAD+ <=> 3-Phospho-D-glyceroyl phosphate + NADH + H+ (R01061, EC 1.2.1.59). Catalysed by glyceraldehyde-3-phosphate dehydrogenase (NAD(P)+) (phosphorylating): Ferp_1302.
  D-Glyceraldehyde 3-phosphate <=> 3-Phospho-D-glyceroyl phosphate. D-Glyceraldehyde 3-phosphate + Orthophosphate + NADP+ <=> 3-Phospho-D-glyceroyl phosphate + NADPH + H+ (R01063, EC 1.2.1.59). Catalysed by glyceraldehyde-3-phosphate dehydrogenase (NAD(P)+) (phosphorylating): Ferp_1302.
  D-Ribose 5-phosphate <=> 5-Phospho-alpha-D-ribose 1-diphosphate. ATP + D-Ribose 5-phosphate <=> AMP + 5-Phospho-alpha-D-ribose 1-diphosphate (R01049, EC 2.7.6.1). Catalysed by ribose-phosphate pyrophosphokinase: Ferp_2008, Ferp_2510.
  D-Ribose 5-phosphate <=> D-Ribulose 5-phosphate (R01056, EC 5.3.1.6). Catalysed by ribose 5-phosphate isomerase A: Ferp_0190.
  D-Fructose 6-phosphate <=> D-Fructose 1,6-bisphosphate. D-Fructose 1,6-bisphosphate + H2O <=> D-Fructose 6-phosphate + Orthophosphate (R00762, EC 3.1.3.11). Catalysed by fructose 1,6-bisphosphate aldolase/phosphatase: Ferp_1532.
  L-Aspartate 4-semialdehyde + 6-Deoxy-5-ketofructose 1-phosphate <=> 2-Amino-3,7-dideoxy-D-threo-hept-6-ulosonic acid. L-Aspartate 4-semialdehyde + 6-Deoxy-5-ketofructose 1-phosphate <=> 2-Amino-3,7-dideoxy-D-threo-hept-6-ulosonic acid + Hydroxypyruvaldehyde phosphate (R08568, EC 2.2.1.10). Catalysed by fructose-bisphosphate aldolase / 2-amino-3,7-dideoxy-D-threo-hept-6-ulosonate synthase: Ferp_0600.
  2-Amino-3,7-dideoxy-D-threo-hept-6-ulosonic acid <=> 3-Dehydroquinate. 2-Amino-3,7-dideoxy-D-threo-hept-6-ulosonic acid + H2O + NAD+ <=> 3-Dehydroquinate + Ammonia + NADH + H+ (R08569, EC 1.4.1.24). Catalysed by 3-dehydroquinate synthase II: Ferp_2249.
  Indole <=> L-Tryptophan. L-Serine + Indole <=> L-Tryptophan + H2O (R00674, EC 4.2.1.20). Catalysed by tryptophan synthase alpha chain: Ferp_2000; tryptophan synthase beta chain: Ferp_1999; tryptophan synthase beta chain: Ferp_1322.
  S-Adenosyl-L-methionine <=> S-Adenosylmethioninamine. S-Adenosyl-L-methionine + H+ <=> S-Adenosylmethioninamine + CO2 (R00178, EC 4.1.1.50). Catalysed by S-adenosylmethionine decarboxylase: Ferp_1879.
  L-Arginine <=> Agmatine. L-Arginine <=> Agmatine + CO2 (R00566, EC 4.1.1.19). Catalysed by arginine decarboxylase: Ferp_0861, Ferp_1436.
  Agmatine <=> Putrescine. Agmatine + H2O <=> Putrescine + Urea (R01157, EC 3.5.3.11). Catalysed by agmatinase: Ferp_0206.
  Isocitrate <=> Oxalosuccinate. Isocitrate + NADP+ <=> Oxalosuccinate + NADPH + H+ (R01899, EC 1.1.1.42). Catalysed by isocitrate dehydrogenase: Ferp_0862.
  Oxalosuccinate <=> 2-Oxoglutarate. Oxalosuccinate <=> 2-Oxoglutarate + CO2 (R00268, EC 1.1.1.42). Catalysed by isocitrate dehydrogenase: Ferp_0862.
  (S)-Malate <=> Fumarate. (S)-Malate <=> Fumarate + H2O (R01082, EC 4.2.1.2). Catalysed by fumarate hydratase subunit alpha: Ferp_2030; fumarate hydratase subunit beta: Ferp_2031.
  D-Glucose 1-phosphate <=> alpha-D-Glucose 6-phosphate (R00959, EC 5.4.2.2). Catalysed by phosphomannomutase / phosphoglucomutase: Ferp_0104.
  alpha-D-Glucose 6-phosphate <=> beta-D-Glucose 6-phosphate (R02739, EC 5.3.1.9). Catalysed by glucose-6-phosphate isomerase, archaeal: Ferp_0726.
  alpha-D-Glucose 6-phosphate <=> beta-D-Fructose 6-phosphate (R02740, EC 5.3.1.9). Catalysed by glucose-6-phosphate isomerase, archaeal: Ferp_0726.
  alpha-D-Glucose 6-phosphate <=> D-Fructose 6-phosphate (R13199, EC 5.3.1.9). Catalysed by glucose-6-phosphate isomerase, archaeal: Ferp_0726.
  D-Glucose 1-phosphate <=> D-Glucose 6-phosphate (R08639, EC 5.4.2.2). Catalysed by phosphomannomutase / phosphoglucomutase: Ferp_0104.
  D-Glucose 6-phosphate <=> D-Fructose 6-phosphate (R00771, EC 5.3.1.9). Catalysed by glucose-6-phosphate isomerase, archaeal: Ferp_0726.
  D-Glucose 6-phosphate <=> 1D-myo-Inositol 3-phosphate (R07324, EC 5.5.1.4). Catalysed by myo-inositol-1-phosphate synthase: Ferp_0974.
  1D-myo-Inositol 3-phosphate <=> myo-Inositol. 1D-myo-Inositol 3-phosphate + H2O <=> myo-Inositol + Orthophosphate (R01187, EC 3.1.3.25). Catalysed by myo-inositol-1(or 4)-monophosphatase: Ferp_0896.
  Succinate <=> Succinyl-CoA. ATP + Succinate + CoA <=> ADP + Orthophosphate + Succinyl-CoA (R00405, EC 6.2.1.5). Catalysed by succinyl-CoA synthetase alpha subunit: Ferp_1242; succinyl-CoA synthetase beta subunit: Ferp_1241.
  Succinate <=> Fumarate. Quinone + Succinate <=> Hydroquinone + Fumarate (R02164, EC 1.3.5.1). Catalysed by succinate dehydrogenase flavoprotein subunit: Ferp_1243; succinate dehydrogenase iron-sulfur subunit: Ferp_1244; succinate dehydrogenase cytochrome b subunit: Ferp_1245; succinate dehydrogenase membrane anchor subunit: Ferp_1246.
  Succinate <=> Fumarate. Fumarate + Coenzyme M + Coenzyme B <=> Succinate + Coenzyme M 7-mercaptoheptanoylthreonine-phosphate heterodisulfide (R10660, EC 1.3.4.1). Catalysed by fumarate reductase (CoM/CoB) subunit B: Ferp_1387.
  AMP <=> ADP. ATP + AMP <=> 2 ADP (R00127, EC 2.7.4.3). Catalysed by adenylate kinase: Ferp_1104; adenylate kinase: Ferp_1629.
  Xanthosine 5'-phosphate <=> Xanthosine. Xanthosine 5'-phosphate + H2O <=> Xanthosine + Orthophosphate (R02719, EC 3.1.3.5). Catalysed by 5'/3'-nucleotidase: Ferp_0191.
  Sulfate <=> Adenylyl sulfate. ATP + Sulfate <=> Diphosphate + Adenylyl sulfate (R00529, EC 2.7.7.4). Catalysed by sulfate adenylyltransferase: Ferp_2216, Ferp_2432.
  L-Asparagine <=> L-Aspartate. ATP + L-Aspartate + L-Glutamine + H2O <=> AMP + Diphosphate + L-Asparagine + L-Glutamate (R00578, EC 6.3.5.4). Catalysed by asparagine synthase (glutamine-hydrolysing): Ferp_2451.
  N-Acetylornithine <=> L-Ornithine. N-Acetylornithine + H2O <=> Acetate + L-Ornithine (R00669, EC 3.5.1.16). Catalysed by acetylornithine deacetylase: Ferp_0597.
  5-Phosphoribosylamine <=> 5-Phospho-alpha-D-ribose 1-diphosphate. 5-Phosphoribosylamine + Diphosphate + L-Glutamate <=> L-Glutamine + 5-Phospho-alpha-D-ribose 1-diphosphate + H2O (R01072, EC 2.4.2.14). Catalysed by amidophosphoribosyltransferase: Ferp_1844.
  L-Leucine <=> 4-Methyl-2-oxopentanoate. L-Leucine + 2-Oxoglutarate <=> 4-Methyl-2-oxopentanoate + L-Glutamate (R01090, EC 2.6.1.42). Catalysed by branched-chain amino acid aminotransferase: Ferp_0064.
  Butanoyl-CoA <=> Crotonoyl-CoA. Butanoyl-CoA + FAD <=> FADH2 + Crotonoyl-CoA (R01175, EC 1.3.8.7). Catalysed by acyl-CoA dehydrogenase: Ferp_2551.
  N-Acetylornithine <=> N-Acetyl-L-glutamate 5-semialdehyde. N-Acetylornithine + 2-Oxoglutarate <=> N-Acetyl-L-glutamate 5-semialdehyde + L-Glutamate (R02283, EC 2.6.1.11). Catalysed by acetylornithine/N-succinyldiaminopimelate aminotransferase: Ferp_0381.
  (S)-2-Methylbutanoyl-CoA <=> 2-Methylbut-2-enoyl-CoA. (S)-2-Methylbutanoyl-CoA + Acceptor <=> 2-Methylbut-2-enoyl-CoA + Reduced acceptor (R03172, EC 1.3.8.7). Catalysed by acyl-CoA dehydrogenase: Ferp_2551.
  5-Phosphoribosylamine <=> 5'-Phosphoribosylglycinamide. ATP + 5-Phosphoribosylamine + Glycine <=> ADP + Orthophosphate + 5'-Phosphoribosylglycinamide (R04144, EC 6.3.4.13). Catalysed by phosphoribosylamine---glycine ligase: Ferp_1014.
  5'-Phosphoribosyl-N-formylglycinamide <=> 2-(Formamido)-N1-(5'-phosphoribosyl)acetamidine. ATP + 5'-Phosphoribosyl-N-formylglycinamide + L-Glutamine + H2O <=> ADP + Orthophosphate + 2-(Formamido)-N1-(5'-phosphoribosyl)acetamidine + L-Glutamate (R04463, EC 6.3.5.3). Catalysed by phosphoribosylformylglycinamidine synthase subunit PurS: Ferp_1508; phosphoribosylformylglycinamidine synthase subunit PurQ / glutaminase: Ferp_1510; phosphoribosylformylglycinamidine synthase subunit PurL: Ferp_1509.
  2-(Formamido)-N1-(5'-phosphoribosyl)acetamidine <=> Aminoimidazole ribotide. ATP + 2-(Formamido)-N1-(5'-phosphoribosyl)acetamidine <=> ADP + Orthophosphate + Aminoimidazole ribotide (R04208, EC 6.3.3.1). Catalysed by phosphoribosylformylglycinamidine cyclo-ligase: Ferp_2233.
  5-Carboxyamino-1-(5-phospho-D-ribosyl)imidazole <=> 1-(5-Phospho-D-ribosyl)-5-amino-4-imidazolecarboxylate (R07405, EC 5.4.99.18). Catalysed by 5-(carboxyamino)imidazole ribonucleotide mutase: Ferp_0320.
  1-(5-Phospho-D-ribosyl)-5-amino-4-imidazolecarboxylate <=> 1-(5'-Phosphoribosyl)-5-amino-4-(N-succinocarboxamide)-imidazole. ATP + 1-(5-Phospho-D-ribosyl)-5-amino-4-imidazolecarboxylate + L-Aspartate <=> ADP + Orthophosphate + 1-(5'-Phosphoribosyl)-5-amino-4-(N-succinocarboxamide)-imidazole (R04591, EC 6.3.2.6). Catalysed by phosphoribosylaminoimidazole-succinocarboxamide synthase: Ferp_0319.
  1-(5'-Phosphoribosyl)-5-amino-4-(N-succinocarboxamide)-imidazole <=> 1-(5'-Phosphoribosyl)-5-amino-4-imidazolecarboxamide. 1-(5'-Phosphoribosyl)-5-amino-4-(N-succinocarboxamide)-imidazole <=> Fumarate + 1-(5'-Phosphoribosyl)-5-amino-4-imidazolecarboxamide (R04559, EC 4.3.2.2). Catalysed by adenylosuccinate lyase: Ferp_2440.
  1-(5'-Phosphoribosyl)-5-amino-4-imidazolecarboxamide <=> 1-(5'-Phosphoribosyl)-5-formamido-4-imidazolecarboxamide. Formate + ATP + 1-(5'-Phosphoribosyl)-5-amino-4-imidazolecarboxamide <=> ADP + Orthophosphate + 1-(5'-Phosphoribosyl)-5-formamido-4-imidazolecarboxamide (R06975, EC 6.3.4.23). Catalysed by 5-formaminoimidazole-4-carboxamide-1-(beta)-D-ribofuranosyl 5'-monophosphate synthetase: Ferp_0934, Ferp_1822.
  UDP-glucose <=> D-Glucose 1-phosphate. UTP + D-Glucose 1-phosphate <=> Diphosphate + UDP-glucose (R00289, EC 2.7.7.9). Catalysed by UTP--glucose-1-phosphate uridylyltransferase: Ferp_2387.

## Other genes on the map
  Ferp_2234: LOR/SDH bifunctional protein conserved domain protein [K28013; EC 4.3.1.12]

Name of this pathway: Biosynthesis of secondary metabolites - Ferroglobus placidus
KEGG pathway fpl01110

## Modules complete in this genome
  Lysine biosynthesis, DAP aminotransferase pathway, aspartate => lysine (M00527)
  Valine/isoleucine biosynthesis, pyruvate => valine / 2-oxobutanoate => isoleucine (M00019)
  Tryptophan biosynthesis, chorismate => tryptophan (M00023)
  C10-C20 isoprenoid biosynthesis, bacteria (M00364)
  C10-C20 isoprenoid biosynthesis, archaea (M00365)
  Leucine biosynthesis, 2-oxoisovalerate => 2-oxoisocaproate (M00432)
  C5 isoprenoid biosynthesis, mevalonate pathway, archaea (M00849)
